A KEGG organism pathway
Organism: Nocardioides sp. Arc9.136 (Prokaryotes > Bacteria > Actinomycetota > Nocardioides)
Derived from the reference map by orthology, which does not show that the pathway is active here.

## Reactions
- 2-Oxo-2,3-dihydrofuran-5-acetate => 3-Oxoadipate. 2-Oxo-2,3-dihydrofuran-5-acetate + H2O <=> 3-Oxoadipate (R02991, EC 3.1.1.24). Catalysed by 3-oxoadipate enol-lactonase / 4-carboxymuconolactone decarboxylase: OSR43_00880, pcaC (OSR43_13390).
- 2-Hydroxy-2,4-pentadienoate => 4-Hydroxy-2-oxopentanoate. 2-Hydroxy-2,4-pentadienoate + H2O <=> 4-Hydroxy-2-oxopentanoate (R02601, EC 4.2.1.80). Catalysed by 2-keto-4-pentenoate hydratase: OSR43_13330.
- 4-Hydroxy-2-oxopentanoate => Acetaldehyde + Pyruvate. Acetaldehyde + Pyruvate <=> 4-Hydroxy-2-oxopentanoate (R00750, EC 4.1.3.39). Catalysed by 4-hydroxy 2-oxovalerate aldolase: dmpG (OSR43_09565).
- Acetaldehyde <=> Acetyl-CoA. Acetaldehyde + CoA + NAD+ <=> Acetyl-CoA + NADH + H+ (R00228, EC 1.2.1.10). Catalysed by acetaldehyde dehydrogenase: OSR43_09560.
- 3-Oxoadipate => 3-Oxoadipyl-CoA. Succinyl-CoA + 3-Oxoadipate <=> Succinate + 3-Oxoadipyl-CoA (R02990, EC 2.8.3.6). Catalysed by 3-oxoadipate CoA-transferase, alpha subunit: OSR43_13380; 3-oxoadipate CoA-transferase, beta subunit: OSR43_13385.
- 3-Oxoadipyl-CoA => Succinyl-CoA + Acetyl-CoA. Succinyl-CoA + Acetyl-CoA <=> CoA + 3-Oxoadipyl-CoA (R00829, EC 2.3.1.16). Catalysed by acetyl-CoA acyltransferase: OSR43_09645, OSR43_09695.
- 3,4-Dihydroxybenzoate => 3-Carboxy-cis,cis-muconate. 3,4-Dihydroxybenzoate + Oxygen <=> 3-Carboxy-cis,cis-muconate (R01631, EC 1.13.11.3). Catalysed by protocatechuate 3,4-dioxygenase, alpha subunit: pcaG (OSR43_13400); protocatechuate 3,4-dioxygenase, beta subunit: pcaH (OSR43_13405).
- 3-Carboxy-cis,cis-muconate => 2-Carboxy-2,5-dihydro-5-oxofuran-2-acetate. 2-Carboxy-2,5-dihydro-5-oxofuran-2-acetate <=> 3-Carboxy-cis,cis-muconate (R03307, EC 5.5.1.2). Catalysed by 3-carboxy-cis,cis-muconate cycloisomerase: OSR43_13395.
- 2-Carboxy-2,5-dihydro-5-oxofuran-2-acetate <=> 2-Oxo-2,3-dihydrofuran-5-acetate. 2-Carboxy-2,5-dihydro-5-oxofuran-2-acetate <=> 2-Oxo-2,3-dihydrofuran-5-acetate + CO2 (R03470, EC 4.1.1.44). Catalysed by 4-carboxymuconolactone decarboxylase: OSR43_15400; 3-oxoadipate enol-lactonase / 4-carboxymuconolactone decarboxylase: OSR43_00880, pcaC.
- 4-Hydroxybenzoate <=> 3,4-Dihydroxybenzoate. 4-Hydroxybenzoate + Oxygen + NADPH + H+ <=> 3,4-Dihydroxybenzoate + NADP+ + H2O (R01298, EC 1.14.13.2). Catalysed by p-hydroxybenzoate 3-monooxygenase: OSR43_13425.
- 3-Hydroxypimeloyl-CoA => 3-Oxopimeloyl-CoA. 3-Hydroxypimeloyl-CoA + NAD+ <=> 3-Oxopimeloyl-CoA + NADH + H+ (R05305, EC 1.1.1.35). Catalysed by 3-hydroxyacyl-CoA dehydrogenase / enoyl-CoA hydratase / 3-hydroxybutyryl-CoA epimerase: OSR43_20540.
- 3-Oxopimeloyl-CoA => Glutaryl-CoA. 3-Oxopimeloyl-CoA + CoA <=> Glutaryl-CoA + Acetyl-CoA (R05586, EC 2.3.1.16). Catalysed by acetyl-CoA acyltransferase: OSR43_09645, OSR43_09695.
- Glutaryl-CoA => Crotonoyl-CoA. Glutaryl-CoA + Electron-transferring flavoprotein <=> Crotonoyl-CoA + Reduced electron-transferring flavoprotein + CO2 (R02488, EC 1.3.8.6). Catalysed by glutaryl-CoA dehydrogenase: OSR43_00725.
- Crotonoyl-CoA => (S)-3-Hydroxybutanoyl-CoA. (S)-3-Hydroxybutanoyl-CoA <=> Crotonoyl-CoA + H2O (R03026, EC 4.2.1.17). Catalysed by enoyl-CoA hydratase: OSR43_13480, OSR43_15760; 3-hydroxyacyl-CoA dehydrogenase / enoyl-CoA hydratase / 3-hydroxybutyryl-CoA epimerase: OSR43_20540.
- (S)-3-Hydroxybutanoyl-CoA => Acetoacetyl-CoA. (S)-3-Hydroxybutanoyl-CoA + NADP+ <=> Acetoacetyl-CoA + NADPH + H+ (R01976, EC 1.1.1.157). Catalysed by 3-hydroxybutyryl-CoA dehydrogenase: OSR43_14875, OSR43_20405.
- Acetoacetyl-CoA => Acetyl-CoA. 2 Acetyl-CoA <=> CoA + Acetoacetyl-CoA (R00238, EC 2.3.1.16, 2.3.1.9). Catalysed by acetyl-CoA C-acetyltransferase: OSR43_06375, OSR43_08970, OSR43_09720, OSR43_14815, OSR43_15490, OSR43_20545, OSR43_20765; acetyl-CoA acyltransferase: OSR43_09645, OSR43_09695.

## Compounds on the reference map, across all species
Pyruvate; Acetyl-CoA; Oxaloacetate; Acetaldehyde; Catechol; Succinyl-CoA; Phenol; 4-Hydroxybenzoate; Benzoate; 2,3-Dihydroxybenzoate; 3,4-Dihydroxybenzoate; Acetoacetyl-CoA; Benzoyl-CoA; Glutaryl-CoA; Hydroquinone; 3-Hydroxybenzoate; 2-Hydroxy-2,4-pentadienoate; 2,5-Dihydroxybenzoate; 2-Hydroxymuconate semialdehyde; 3-Oxoadipate; Crotonoyl-CoA; Pimeloyl-CoA; (S)-3-Hydroxybutanoyl-CoA; 3-Carboxy-cis,cis-muconate; 2-Carboxy-2,5-dihydro-5-oxofuran-2-acetate; Benzene; Resorcinol; 2-Maleylacetate; 3-Oxoadipyl-CoA; Glutaconyl-1-CoA; cis,cis-Muconate; 2-Hydroxymuconate; 4-Methoxybenzoate; Benzene-1,2,4-triol; 4-Hydroxybenzoyl-CoA; gamma-Oxalocrotonate; 2-Oxo-2,3-dihydrofuran-5-acetate; 4-Hydroxy-2-oxopentanoate; 2-Pyrone-4,6-dicarboxylate; 3-Hydroxy-cis,cis-muconate; 4-Oxocyclohexanecarboxylate; cis-1,2-Dihydrobenzene-1,2-diol; 4-Carboxy-4-hydroxy-2-oxoadipate; (1E,3E)-4-Hydroxybuta-1,3-diene-1,2,4-tricarboxylate; trans-4-Hydroxycyclohexanecarboxylate; (1E)-4-Oxobut-1-ene-1,2,4-tricarboxylate; 3-Carboxy-2-hydroxymuconate semialdehyde; 4-Carboxy-2-hydroxymuconate semialdehyde; 3-Carboxy-2,5-dihydro-5-oxofuran-2-acetate; 2-Hydroxy-2-hydropyrone-4,6-dicarboxylate; Parapyruvate; 4-Methylene-2-oxoglutarate; (1R,6S)-1,6-Dihydroxycyclohexa-2,4-diene-1-carboxylate; Cyclohexa-1,5-diene-1-carbonyl-CoA; 2-Aminobenzenesulfonate; 3-Sulfocatechol; 3-Hydroxypimeloyl-CoA; 3-Oxopimeloyl-CoA; 6-Carboxyhex-2-enoyl-CoA; 6-Hydroxycyclohex-1-ene-1-carbonyl-CoA; Cyclohexa-2,5-diene-1-carbonyl-CoA; Cyclohexa-1,4-diene-1-carbonyl-CoA; Cyclohex-1-ene-1-carbonyl-CoA; 2-Hydroxycyclohexane-1-carbonyl-CoA; 2-Oxocyclohexane-1-carbonyl-CoA; 6-Oxocyclohex-1-ene-1-carbonyl-CoA; Cyclohexane-1-carboxylate; Cyclohexane-1-carbonyl-CoA; 5-Carboxy-2-pentenoyl-CoA; (S)-5-Oxo-2,5-dihydrofuran-2-acetate; 3,4-Didehydroadipyl-CoA; 3,4-Didehydroadipyl-CoA semialdehyde; 2,3-Epoxy-2,3-dihydrobenzoyl-CoA; 2,6-Dihydroxybenzoate; cis-4-Hydroxycyclohexane-1-carboxylate; 4-Oxocyclohex-2-ene-1-carboxylate; 4-Oxocyclohex-2,5-dienecarboxylate

This pathway is Benzoate degradation - Nocardioides sp. Arc9.136.
KEGG pathway nocr00362
Class: Metabolism > Xenobiotics biodegradation and metabolism

## Related pathways
- Glycolysis / Gluconeogenesis; Citrate cycle (TCA cycle); Tyrosine metabolism; Phenylalanine metabolism; Chlorocyclohexane and chlorobenzene degradation; Aminobenzoate degradation; Folate biosynthesis
